# Sulfur cycle - Psychroflexus sp. ALD_RP9
KEGG pathway psyd01320
Organism: Psychroflexus sp. ALD_RP9 (Prokaryotes > Bacteria > Bacteroidota > Psychroflexus)
Derived from the reference map by orthology, which does not show that the pathway is active here.
Only part of this genome's gene assignments is listed here.
Class: Pathway map

Sulfur is one of the six most common chemical elements CHNOPS that constitute living organisms. This map shows a biogeochemical cycle of sulfur compounds and how different microorganisms are responsible for chemical transformations under different environments including atmospheric, hydrospheric and lithospheric environments. Details of chemical reactions and responsible enzymes are shown in map00920 for Sulfur metabolism. Here chemical transformations are represented by KEGG modules, including sulfur reduction from elemental sulfur to hydrogen sulfide by sulfur-reducing bacteria and archaea, sulfide oxidation from hydrogen sulfide to elemental sulfur by sulfur-oxidizing phototrophs, sulfur oxidataion from thiosulfate to sulfate by sulfur-oxidizing chemotrophs, dissimilatory sulfate reduction by sulfate-reducing bacteria and archaea, and assimilatory sulfate reduction by both prokaryotes and eukaryotes excluding animals.

## Assimilatory sulfate reduction, sulfate => H2S (module M00176, partly present)
(1) Sulfate => Adenylyl sulfate. ATP + Sulfate <=> Diphosphate + Adenylyl sulfate (R00529, EC 2.7.7.4). Catalysed by sulfate adenylyltransferase subunit 1: IMZ30_03530; sulfate adenylyltransferase subunit 2: cysD (IMZ30_03535).
(2) Adenylyl sulfate => 3'-Phosphoadenylyl sulfate. ATP + Adenylyl sulfate <=> ADP + 3'-Phosphoadenylyl sulfate (R00509, EC 2.7.1.25). Catalysed by adenylylsulfate kinase: cysC (IMZ30_03540).
(3) 3'-Phosphoadenylyl sulfate => Sulfite. Thioredoxin + 3'-Phosphoadenylyl sulfate <=> Thioredoxin disulfide + Sulfite + Adenosine 3',5'-bisphosphate (R02021, EC 1.8.4.8). Catalysed by phosphoadenosine phosphosulfate reductase: IMZ30_11470.
(4) Sulfite => Hydrogen sulfide. Hydrogen sulfide + 3 NADP+ + 3 H2O <=> Sulfite + 3 NADPH + 3 H+ (R00858, EC 1.8.1.2). Catalysed by sulfite reductase (NADPH) flavoprotein alpha-component: IMZ30_06325.

## Other genes on the map
- IMZ30_10820: quinol oxidase [K05908; EC 1.8.5.2]
